creinhardtii (AuReMe/aureme_docker): Galactose metabolism
Organism: Chlamydomonas reinhardtii
23 reactions and 20 genes.

1. epimelibiose galactohydrolase, EC 3.2.1.22
   Epimelibiose + H2O → D-Mannose + D-Galactose  (chloroplast)
   Genes: Cre01.g026250.t1.2 or (Cre16.g666334.t1.1 or Cre16.g666334.t2.1 or Cre16.g666334.t3.1)

2. galactokinase, chloroplast, EC 2.7.1.6
   ATP + D-Galactose → ADP + alpha-D-Galactose 1-phosphate + H+  (chloroplast)
   Genes: Cre02.g107600.t1.2

3. galactokinase
   ATP + D-Galactose → ADP + alpha-D-Galactose 1-phosphate + H+  (cytosol)
   Genes: Cre17.g732300.t1.2 or Cre02.g107600.t1.2

4. galactose oxidase, EC 1.1.3.9
   D-Galactose + O2 + H2O → D-Galactonate + Hydrogen peroxide + H+  (nucleus)
   Genes: Cre06.g278252.t1.1

5. galactosylglycerol galactohydrolase, EC 3.2.1.22
   Galactosylglycerol + H2O → D-Galactose + Glycerol  (chloroplast)
   Genes: Cre01.g026250.t1.2 or (Cre16.g666334.t1.1 or Cre16.g666334.t2.1 or Cre16.g666334.t3.1)

6. Lactose galactohydrolase, EC 3.2.1.108, 3.2.1.23
   Lactose + H2O → alpha-D-glucose + D-Galactose  (chloroplast)
   Genes: Cre02.g117200.t1.2 or (Cre02.g117250.t1.1 or Cre02.g117250.t2.1) or Cre02.g119700.t1.1 or Cre08.g379450.t1.1

7. Melibiitol galactohydrolase, EC 3.2.1.22
   melibiitol + H2O → D-Sorbitol + D-Galactose  (chloroplast)
   Genes: Cre01.g026250.t1.2 or (Cre16.g666334.t1.1 or Cre16.g666334.t2.1 or Cre16.g666334.t3.1)

8. 3-O-alpha-D-Galactosyl-1D-myo-inositol galactohydrolase, EC 3.2.1.22
   1-alpha-D-Galactosyl-myo-inositol + H2O → myo-Inositol + D-Galactose  (chloroplast)
   Genes: Cre01.g026250.t1.2 or (Cre16.g666334.t1.1 or Cre16.g666334.t2.1 or Cre16.g666334.t3.1)

9. Glucuronokinase
   ATP + D-Glucuronate → ADP + D-Glucuronate 1-phosphate  (cytosol)
   Genes: Cre02.g107600.t1.2

10. UTP---glucose-1-phosphate uridylyltransferase
   UTP + D-Glucose 1-phosphate + H+ → Diphosphate + UDP-glucose  (cytosol)
   Genes: Cre04.g229700.t1.2

11. UDP-glucose 4-epimerase
   UDP-glucose ⇌ UDP-galactose  (cytosol)
   Genes: Cre09.g401022.t1.2 or Cre04.g214502.t1.1

12. inositol 3-alpha-galactosyltransferase, EC 2.4.1.123
   UDP-galactose + myo-Inositol → UDP + 1-alpha-D-Galactosyl-myo-inositol + H+  (cytosol)
   Genes: Cre10.g422450.t1.2

13. 1-alpha-D-Galactosyl-myo-inositol:sucrose, EC 2.4.1.82
   1-alpha-D-Galactosyl-myo-inositol + Sucrose → myo-Inositol + Raffinose  (cytosol)

14. galactinol---raffinose galactosyltransferase, EC 2.4.1.67
   1-alpha-D-Galactosyl-myo-inositol + Raffinose → myo-Inositol + stachyose  (chloroplast)
   Genes: Cre16.g666334.t1.1 or Cre16.g666334.t2.1 or Cre16.g666334.t3.1

15. stachyose fructohydrolase
   stachyose + H2O → manninotriose + beta-D-fructose  (chloroplast)
   Genes: Cre12.g488000.t1.2 or Cre12.g488050.t1.2 or Cre12.g507051.t1.1

16. manninotriose galactohydrolase, EC 3.2.1.22
   manninotriose + H2O → D-Galactose + Melibiose  (chloroplast)
   Genes: Cre01.g026250.t1.2 or (Cre16.g666334.t1.1 or Cre16.g666334.t2.1 or Cre16.g666334.t3.1)

17. melibiose galactohydrolase (glc-A)
   Melibiose + H2O → D-Galactose + alpha-D-glucose  (chloroplast)
   Genes: Cre01.g026250.t1.2 or (Cre16.g666334.t1.1 or Cre16.g666334.t2.1 or Cre16.g666334.t3.1)

18. melibiose galactohydrolase (glc-B), EC 3.2.1.22
   Melibiose + H2O → D-Galactose + beta-D-glucose  (chloroplast)
   Genes: Cre01.g026250.t1.2 or (Cre16.g666334.t1.1 or Cre16.g666334.t2.1 or Cre16.g666334.t3.1)

19. stachyose galactohydrolase, EC 3.2.1.22, 3.2.1.26
   stachyose + H2O → Raffinose + D-Galactose  (chloroplast)
   Genes: Cre01.g026250.t1.2 or (Cre16.g666334.t1.1 or Cre16.g666334.t2.1 or Cre16.g666334.t3.1)

20. raffinose fructohydrolase
   Raffinose + H2O → Melibiose + beta-D-fructose  (chloroplast)
   Genes: Cre12.g488000.t1.2 or Cre12.g488050.t1.2 or Cre12.g507051.t1.1

21. Raffinose galactohydrolase, EC 3.2.1, 3.2.1.22
   Raffinose + H2O → D-Galactose + Sucrose  (chloroplast)
   Genes: Cre01.g026250.t1.2 or (Cre16.g666334.t1.1 or Cre16.g666334.t2.1 or Cre16.g666334.t3.1)

22. sucrose glucohydrolase (glc-A), EC 3.2.1.20, 3.2.1.26, 3.2.1.48
   Sucrose + H2O → beta-D-fructose + alpha-D-glucose  (chloroplast)
   Genes: Cre03.g194700.t1.1

23. sucrose glucohydrolase (glc-B)
   Sucrose + H2O → beta-D-fructose + beta-D-glucose  (chloroplast)
   Genes: Cre03.g194700.t1.1

Genes: Cre09.g401022.t1.2, Cre04.g214502.t1.1, Cre01.g026250.t1.2, Cre16.g666334.t1.1, Cre16.g666334.t2.1, Cre16.g666334.t3.1, Cre17.g732300.t1.2, Cre02.g107600.t1.2, Cre06.g278252.t1.1, Cre10.g422450.t1.2, Cre02.g117200.t1.2, Cre02.g117250.t1.1, Cre02.g117250.t2.1, Cre02.g119700.t1.1, Cre08.g379450.t1.1, Cre12.g488000.t1.2, Cre12.g488050.t1.2, Cre12.g507051.t1.1, Cre03.g194700.t1.1, Cre04.g229700.t1.2